One subsystem of Path2Models BMID000000141530, a genome-scale metabolic model of Arthrobacter chlorophenolicus (strain A6 / ATCC 700700 / DSM 12829 / JCM 12360): 11 reactions and 11 genes.
The model assigns no subsystems; reactions are grouped by the KEGG pathway of their KEGG reaction, so a group may be only a fragment of its pathway. Arrows are two-way because the pipeline did not curate directions.

1. Biotinyl-5'-AMP:apo-[carboxylase] ligase (AMP-forming), EC 6.3.4.10, 6.3.4.11, 6.3.4.15, 6.3.4.9
   H(+) + AMP + Holo-[carboxylase] <=> biotinyl-5'-AMP + Apo-[carboxylase]  (intracellular)
   Genes: Achl_1327

2. biotin:CoA ligase (AMP-forming), EC 6.2.1.11, 6.3.4.10, 6.3.4.11, 6.3.4.15, 6.3.4.9
   H(+) + ATP + biotin <=> diphosphate(3-) + biotinyl-5'-AMP  (intracellular)
   Genes: Achl_1327

3. dethiobiotin:sulfur sulfurtransferase, EC 2.8.1.6
   2 H(+) + dethiobiotin(1-) + 2 S-adenosyl-L-methionine + 2 e(-) + a sulfur acceptor <=> biotin + 2 5'-deoxyadenosine + 2 L-methionine zwitterion  (intracellular)
   Genes: Achl_0984

4. 3-hydroxyglutaryl-[acp]-methyl-ester:NADP+ oxidoreductase, EC 1.1.1.100
   H(+) + NADPH + 3-Ketoglutaryl-[acp] methyl ester <=> NADP(+) + 3-Hydroxyglutaryl-[acp] methyl ester  (intracellular)
   Genes: Achl_1872 or Achl_1892 or Achl_2758 or Achl_3307

5. glutaryl-[acp]-methyl-ester:NADP+ oxidoreductase, EC 1.3.1.10
   H(+) + NADPH + Enoylglutaryl-[acp] methyl ester <=> NADP(+) + Glutaryl-[acp] methyl ester  (intracellular)
   Genes: Achl_4547

6. glutaryl-[acp]-methyl-ester:malonyl-[acyl-carrier protein] C-acyltransferase (decarboxylating), EC 2.3.1.179, 2.3.1.41
   CO(2) + holo-[acyl-carrier protein] + 3-Ketopimeloyl-[acp] methyl ester <=> carboxyacetyl-[acyl-carrier protein] + Glutaryl-[acp] methyl ester  (intracellular)
   Genes: Achl_0347 or Achl_2208 or Achl_4576

7. malonyl-[acyl-carrier protein]-methyl-ester:malonyl-[acyl-carrier protein] C-acyltransferase, EC 2.3.1.179, 2.3.1.41
   CO(2) + holo-[acyl-carrier protein] + 3-Ketoglutaryl-[acp] methyl ester <=> carboxyacetyl-[acyl-carrier protein] + Malonyl-[acp] methyl ester  (intracellular)
   Genes: Achl_0347 or Achl_2208 or Achl_4576

8. 3-hydroxypimeloyl-[acp]-methyl-ester:NADP+ oxidoreductase, EC 1.1.1.100
   H(+) + NADPH + 3-Ketopimeloyl-[acp] methyl ester <=> NADP(+) + 3-Hydroxypimeloyl-[acp] methyl ester  (intracellular)
   Genes: Achl_1872 or Achl_1892 or Achl_2758 or Achl_3307

9. pimelyl-[acyl-carrier protein]-methyl-ester:NADP+ oxidoreductase, EC 1.3.1.10
   H(+) + NADPH + Enoylpimeloyl-[acp] methyl ester <=> Pimelyl-[acyl-carrier protein] methyl ester + NADP(+)  (intracellular)
   Genes: Achl_4547

10. S-Adenosyl-L-methionine:8-amino-7-oxononanoate aminotransferase, EC 2.6.1.62
   8-amino-7-oxononanoic acid zwitterion + S-adenosyl-L-methionine <=> 7,8-diaminononanoate cation + S-adenosyl-4-methylthio-2-oxobutanoate  (intracellular)
   Genes: MetaCyc_GH1A_1003_MONOMER

11. 7,8-Diaminononanoate:carbon-dioxide cyclo-ligase, EC 6.3.3.3
   3 H(+) + dethiobiotin(1-) + ADP + phosphate <=> 7,8-diaminononanoate cation + CO(2) + ATP  (intracellular)

Genes: Achl_1327, Achl_0984, Achl_1872, Achl_1892, Achl_2758, Achl_3307, Achl_4547, Achl_0347, Achl_2208, Achl_4576, MetaCyc_GH1A_1003_MONOMER

Subsystem: Biotin metabolism